Redox Metabolism in an organism or community that the file does not name
Subsystem of SRR9221909.asm1 (Gibbons-Lab/2021_microbiome_course_data), a genome-scale metabolic model of an organism or community that the file does not name. It holds 4 reactions and 4 genes.
The model file names no subsystems; reactions are grouped by the subsystem or pathway that their identifiers have in BiGG, VMH, KEGG or MetaCyc, so a group may be only a fragment of its pathway.

1. Aldehyde dehydrogenase  formaldehyde  NAD (ALDD1), EC 1.2.1.46
   Formaldehyde + H2O + NAD+ → Formate + 2 H+ + NADH  (cytosol)
   Genes: k79_69_56

2. Nitronate Monooxygenase (NMO)
   Ethanolamine + Reduced FMN + O2 → Acetaldehyde + FMN C17H19N4O9P + Nitrite + 6 H+  (cytosol)
   Genes: k79_122_224

3. CMCBTFL
   Carboxymycobactin T (R=8 carbon, final carbon is carboxyl group) [cytosol] + Iron (Fe3+) [extracellular space] → Iron(III) chelated carboxymycobactin T (R=8 carbon, final carbon is carboxyl group) [cytosol]
   Genes: k79_121_17 and k79_70_4

4. CMCBTFU
   Iron(III) chelated carboxymycobactin T (R=8 carbon, final carbon is carboxyl group) → Carboxymycobactin T (R=8 carbon, final carbon is carboxyl group) + Iron (Fe3+) + H+  (cytosol)
   Genes: k79_121_17 and k79_70_4

Genes: k79_69_56, k79_121_17, k79_70_4, k79_122_224